A KEGG organism pathway
Organism: Agrobacterium tumefaciens Ach5 (Prokaryotes > Bacteria > Alphaproteobacteria > Agrobacterium)
The steps and any description are KEGG's general ones. This genome's genes are matched to them by orthology.

Reactions:
* Crotonoyl-CoA => (S)-3-Hydroxybutanoyl-CoA. (S)-3-Hydroxybutanoyl-CoA <=> Crotonoyl-CoA + H2O (R03026, EC 4.2.1.17). Catalysed by enoyl-CoA hydratase: fadB (Ach5_02980).
* Benzonitrile => Benzoate. Benzonitrile + 2 H2O <=> Benzoate + Ammonia (R05591, EC 3.5.5.1). Catalysed by nitrilase: Ach5_46330.

The pathway described above: Aminobenzoate degradation - Agrobacterium tumefaciens Ach5
KEGG pathway atf00627
Class: Metabolism > Xenobiotics biodegradation and metabolism
